Arginine and proline metabolism in an organism or community that the file does not name
Subsystem of PstKB (ampinzonv/PstKB), a genome-scale metabolic model of an organism or community that the file does not name. It holds 23 reactions and 2 genes.
The model file names no subsystems; reactions are grouped by the subsystem or pathway that their identifiers have in BiGG, VMH, KEGG or MetaCyc, so a group may be only a fragment of its pathway.

- ATP + L-Glutamate <=> ADP + L-Glutamyl 5-phosphate in the cytosol. ATP:L-glutamate 5-phosphotransferase (EC 2.7.2.11), no gene assigned. Rhea 14878, 14880; KEGG R00239; MetaNetX MNXR100277.
- Phosphate + NADP + L-Glutamate5-semialdehyde <=> H+ + NADPH + L-Glutamyl 5-phosphate in the cytosol. L-glutamate-5-semialdehyde:NADP+ 5-oxidoreductase (phosphorylating) (EC 1.2.1.41), no gene assigned. Rhea 19543, 19544; KEGG R03313; MetaNetX MNXR99896.
- H2O + L-Arginine => Ornithine + Urea in the d0. L-Arginine amidinohydrolase (EC 3.5.3.1), no gene assigned. Rhea 20572; KEGG R00551; MetaNetX MNXR95945.
- Ornithine + Carbamoylphosphate <=> Phosphate + H+ + Citrulline in the d0. Carbamoyl-phosphate:L-ornithine carbamoyltransferase (EC 2.1.3.3), no gene assigned. Rhea 19516; KEGG R01398; MetaNetX MNXR141874, MNXR102137.
- L-Glutamate + N-Acetylornithine <=> N-Acetyl-L-glutamate + Ornithine in the d0. N2-Acetyl-L-ornithine:L-glutamate N-acetyltransferase (EC 2.3.1.35), no gene assigned. Rhea 15352, 15350; KEGG R02282; MetaNetX MNXR102221.
- ATP + N-Acetyl-L-glutamate <=> ADP + n-acetylglutamyl-phosphate in the d0. ATP:N-acetyl-L-glutamate 5-phosphotransferase (EC 2.7.2.8), no gene assigned. Rhea 14632; KEGG R02649; MetaNetX MNXR95256.
- Phosphate + NADP + 2-Acetamido-5-oxopentanoate <=> H+ + NADPH + n-acetylglutamyl-phosphate in the d0. N-acetyl-L-glutamate-5-semialdehyde:NADP+ 5-oxidoreductase (phosphrylating)_d0 (EC 1.2.1.38), no gene assigned. Rhea 21591; KEGG R03443; MetaNetX MNXR95530.
- H2O + L-Arginine => Ornithine + Urea in the m0. L-Arginine amidinohydrolase (EC 3.5.3.1), no gene assigned. Rhea 20572; KEGG R00551; MetaNetX MNXR95945.
- 2-Oxoglutarate + Ornithine <=> L-Glutamate + L-Glutamate5-semialdehyde in the m0. Ornithine--oxo-glutarate aminotransferase_m0 (EC 2.6.1.13), no gene assigned. Rhea 25163; KEGG R00667; MetaNetX MNXR102220.
- L-Glutamate5-semialdehyde => H+ + H2O + 1-Pyrroline-5-carboxylate in the m0. L-glutamate 5-semialdehyde dehydratase (spontaneous), no gene assigned. Rhea 28237; KEGG R03314; MetaNetX MNXR139188, MNXR99897.
- H2O + N-Acetylornithine <=> Acetate + Ornithine in the cytosol. N2-Acetyl-L-ornithine amidohydrolase (EC 3.5.1.16, 3.5.1.14), encoded by G_LOC102595902. Rhea 15944; KEGG R00669; MetaNetX MNXR95377.
- NAD + L-Proline <=> 2 H+ + NADH + 1-Pyrroline-5-carboxylate in the cytosol. L-Proline:NAD+ 5-oxidoreductase (EC 1.5.1.2), encoded by G_LOC102593772. Rhea 14108; KEGG R01248; MetaNetX MNXR102303, MNXR139029.
- NADP + L-Proline <=> 2 H+ + NADPH + 1-Pyrroline-5-carboxylate in the cytosol. L-Proline:NADP+ 5-oxidoreductase (EC 1.5.1.2), encoded by G_LOC102593772. Rhea 14112, 14107; KEGG R01251; MetaNetX MNXR139030, MNXR102302.
- NAD + L-Proline <=> 2 H+ + NADH + 1-Pyrroline-5-carboxylate in the d0. L-Proline:NAD+ 5-oxidoreductase (EC 1.5.1.2), encoded by G_LOC102593772. Rhea 14108; KEGG R01248; MetaNetX MNXR102303, MNXR139029.
- NADP + L-Proline <=> 2 H+ + NADPH + 1-Pyrroline-5-carboxylate in the d0. L-Proline:NADP+ 5-oxidoreductase (EC 1.5.1.2), encoded by G_LOC102593772. Rhea 14112, 14107; KEGG R01251; MetaNetX MNXR139030, MNXR102302.
- 2-Oxoglutarate + N-Acetylornithine <=> L-Glutamate + 2-Acetamido-5-oxopentanoate in the d0. N2-Acetyl-L-ornithine:2-oxoglutarate aminotransferase (EC 2.6.1.11), no gene assigned. Rhea 18052; KEGG R02283; MetaNetX MNXR95388.
- L-Glutamate + ATP <=> ADP + L-Glutamyl 5-phosphate in the d0. ATP:L-glutamate 5-phosphotransferase (EC 2.7.2.11), no gene assigned. Rhea 14878, 14880; KEGG R00239; MetaNetX MNXR100277.
- Phosphate + NADP + L-Glutamate5-semialdehyde <=> H+ + NADPH + L-Glutamyl 5-phosphate in the d0. L-glutamate-5-semialdehyde:NADP+ 5-oxidoreductase (phosphorylating)_d0 (EC 1.2.1.41), no gene assigned. Rhea 19543, 19544; KEGG R03313; MetaNetX MNXR99896.
- L-Glutamate + Acetyl-CoA => H+ + CoA + N-Acetyl-L-glutamate in the d0. Acetyl-CoA:L-glutamate N-acetyltransferase (EC 2.3.1.1), no gene assigned. Rhea 24295; KEGG R00259; MetaNetX MNXR95259.
- L-Glutamate5-semialdehyde => H2O + H+ + 1-Pyrroline-5-carboxylate in the cytosol. L-glutamate 5-semialdehyde dehydratase (spontaneous), no gene assigned. Rhea 28237; KEGG R03314; MetaNetX MNXR139188, MNXR99897.
- L-Glutamate5-semialdehyde => H2O + H+ + 1-Pyrroline-5-carboxylate in the d0. L-glutamate 5-semialdehyde dehydratase (spontaneous), no gene assigned. Rhea 28237; KEGG R03314; MetaNetX MNXR139188, MNXR99897.
- L-Glutamate5-semialdehyde => H2O + H+ + 1-Pyrroline-5-carboxylate in the v0. L-glutamate 5-semialdehyde dehydratase (spontaneous), no gene assigned. Rhea 28237; KEGG R03314; MetaNetX MNXR139188, MNXR99897.
- L-Glutamate5-semialdehyde => H2O + H+ + 1-Pyrroline-5-carboxylate in the compartment x0. L-glutamate 5-semialdehyde dehydratase (spontaneous), no gene assigned. Rhea 28237; KEGG R03314; MetaNetX MNXR139188, MNXR99897.

Genes: G_LOC102595902, G_LOC102593772